YL27 (AGStecher/OMM12-Resource): wax esters biosynthesis II
Organism: an organism or community that the file does not name
33 reactions and 1 gene.

- ATP + CoA + Butyrate → H+ + AMP + PPi + Butyryl-CoA in the cytosol. Butanoate:CoA ligase (AMP-forming) (EC 6.2.1.2, 6.2.1.3), encoded by QQR07952_1.
- ATP + CoA + Palmitate → H+ + AMP + PPi + Palmitoyl-CoA in the cytosol. Palmitate:CoA ligase (AMP-forming) (EC 6.2.1.2, 6.2.1.3), encoded by QQR07952_1.
- ATP + CoA + fa1 → AMP + PPi + fa1coa in the cytosol. FACOAL140(ISO) (EC 6.2.1.2, 6.2.1.3), encoded by QQR07952_1.
- ATP + CoA + fa4 → AMP + PPi + fa4coa in the cytosol. FACOAL150(anteiso) (EC 6.2.1.2, 6.2.1.3), encoded by QQR07952_1.
- ATP + CoA + fa3 → AMP + PPi + fa3coa in the cytosol. FACOAL150(ISO) (EC 6.2.1.2, 6.2.1.3), encoded by QQR07952_1.
- ATP + CoA + fa6 → AMP + PPi + fa6coa in the cytosol. FACOAL160(ISO) (EC 6.2.1.2, 6.2.1.3), encoded by QQR07952_1.
- ATP + CoA + fa12 → AMP + PPi + fa12coa in the cytosol. FACOAL170(anteiso) (EC 6.2.1.2, 6.2.1.3), encoded by QQR07952_1.
- ATP + CoA + fa11 → AMP + PPi + fa11coa in the cytosol. FACOAL170(ISO) (EC 6.2.1.2, 6.2.1.3), encoded by QQR07952_1.
- ATP + CoA + Myristic acid → H+ + AMP + PPi + Myristoyl-CoA in the cytosol. acyl-coenzyme A ligase (EC 6.2.1.2, 6.2.1.3), encoded by QQR07952_1.
- ATP [cytosol] + CoA [cytosol] + H+ [extracellular space] + Decanoate [extracellular space] → 2 H+ [cytosol] + AMP [cytosol] + PPi [cytosol] + Decanoyl-CoA [cytosol]. fatty-acid-CoA ligase (decanoate transport via vectoral Co-A coupling) (EC 6.2.1.2, 6.2.1.3), encoded by QQR07952_1.
- ATP [cytosol] + CoA [cytosol] + H+ [extracellular space] + ddca [extracellular space] → 2 H+ [cytosol] + AMP [cytosol] + PPi [cytosol] + Lauroyl-CoA [cytosol]. fatty-acid-CoA ligase (dodecanoate transport via vectoral Co-A coupling) (EC 6.2.1.2, 6.2.1.3), encoded by QQR07952_1.
- ATP [cytosol] + CoA [cytosol] + H+ [extracellular space] + Myristic acid [extracellular space] → 2 H+ [cytosol] + AMP [cytosol] + PPi [cytosol] + Myristoyl-CoA [cytosol]. fatty-acid-CoA ligase (tetradecanoate transport via vectoral Co-A coupling) (EC 6.2.1.2, 6.2.1.3), encoded by QQR07952_1.
- ATP [cytosol] + CoA [cytosol] + H+ [extracellular space] + tetradecenoate [extracellular space] → H+ [cytosol] + AMP [cytosol] + PPi [cytosol] + Tetradecenoyl-CoA [cytosol]. fatty-acid-CoA ligase (tetradecenoate transport via vectoral Co-A coupling) (EC 6.2.1.2, 6.2.1.3), encoded by QQR07952_1.
- ATP [cytosol] + CoA [cytosol] + H+ [extracellular space] + Palmitate [extracellular space] → 2 H+ [cytosol] + AMP [cytosol] + PPi [cytosol] + Palmitoyl-CoA [cytosol]. fatty-acid-CoA ligase (hexadecanoate transport via vectoral Co-A coupling) (EC 6.2.1.2, 6.2.1.3), encoded by QQR07952_1.
- ATP [cytosol] + CoA [cytosol] + H+ [extracellular space] + hexadecenoate [extracellular space] → H+ [cytosol] + AMP [cytosol] + PPi [cytosol] + Hexadecenoyl-CoA [cytosol]. fatty-acid-CoA ligase (hexadecenoate transport via vectoral Co-A coupling) (EC 6.2.1.2, 6.2.1.3), encoded by QQR07952_1.
- ATP [cytosol] + CoA [cytosol] + H+ [extracellular space] + ocdca [extracellular space] → 2 H+ [cytosol] + AMP [cytosol] + PPi [cytosol] + strcoa [cytosol]. fatty-acid-CoA ligase (octadecanoate transport via vectoral Co-A coupling) (EC 6.2.1.2, 6.2.1.3), encoded by QQR07952_1.
- ATP [cytosol] + CoA [cytosol] + H+ [extracellular space] + octadecenoate [extracellular space] → H+ [cytosol] + AMP [cytosol] + PPi [cytosol] + Octadecenoyl-CoA [cytosol]. fatty-acid-CoA ligase (octadecenoate transport via vectoral Co-A coupling) (EC 6.2.1.2, 6.2.1.3), encoded by QQR07952_1.
- ATP [cytosol] + CoA [cytosol] + H+ [extracellular space] + Hexanoate [extracellular space] → 2 H+ [cytosol] + AMP [cytosol] + PPi [cytosol] + Hexanoyl-CoA [cytosol]. fatty-acid-CoA ligase (hexanoate transport via vectoral Co-A coupling) (EC 6.2.1.2, 6.2.1.3), encoded by QQR07952_1.
- ATP [cytosol] + CoA [cytosol] + H+ [extracellular space] + octanoate [extracellular space] → 2 H+ [cytosol] + AMP [cytosol] + PPi [cytosol] + Octanoyl-CoA [cytosol]. fatty-acid-CoA ligase (octanoate transport via vectoral Co-A coupling) (EC 6.2.1.2, 6.2.1.3), encoded by QQR07952_1.
- ATP + CoA + octanoate → H+ + AMP + PPi + Octanoyl-CoA in the cytosol. octanoyl-CoA ligase (EC 6.2.1.2, 6.2.1.3), encoded by QQR07952_1.
- ATP + CoA + octadecynoate → AMP + PPi + Octadecynoyl-CoA in the cytosol. fatty-acid--CoA ligase (octadecynoate) (EC 6.2.1.2, 6.2.1.3), encoded by QQR07952_1.
- ATP + CoA + ocdca → H+ + AMP + PPi + strcoa in the cytosol. acyl-coenzyme A ligase (EC 6.2.1.2, 6.2.1.3), encoded by QQR07952_1.
- ATP + CoA + ddca → H+ + AMP + PPi + Lauroyl-CoA in the cytosol. acyl-coenzyme A ligase (EC 6.2.1.2, 6.2.1.3), encoded by QQR07952_1.
- ATP + CoA + Decanoate → H+ + AMP + PPi + Decanoyl-CoA in the cytosol. fatty-acid--CoA ligase (decanoate), peroxisomal (EC 6.2.1.2, 6.2.1.3), encoded by QQR07952_1.
- ATP + CoA + Fatty acid (Iso-C16:1) ⇌ H+ + AMP + PPi + Iso-C16:1 CoA in the cytosol. fatty-acid--CoA ligase (Iso-C16:1) (EC 6.2.1.2, 6.2.1.3), encoded by QQR07952_1.
- ATP + CoA + Fatty acid (Anteiso-C17:1) ⇌ H+ + AMP + PPi + Anteiso-C17:1 CoA in the cytosol. fatty-acid--CoA ligase (anteiso-C17:1) (EC 6.2.1.2, 6.2.1.3), encoded by QQR07952_1.
- ATP + CoA + Fatty acid (Iso-C17:1) ⇌ H+ + AMP + PPi + Iso-C17:1 CoA in the cytosol. fatty-acid--CoA ligase (Iso-C17:1) (EC 6.2.1.2, 6.2.1.3), encoded by QQR07952_1.
- ATP + CoA + fa1 → AMP + PPi + Iso-C14:0 CoA in the cytosol. fatty-acid--CoA ligase (Iso-C14:0) (EC 6.2.1.2, 6.2.1.3), encoded by QQR07952_1.
- ATP + CoA + fa4 → AMP + PPi + Anteiso-C15:0 CoA in the cytosol. fatty-acid--CoA ligase (anteiso-C15:0) (EC 6.2.1.2, 6.2.1.3), encoded by QQR07952_1.
- ATP + CoA + fa3 → AMP + PPi + Iso-C15:0 CoA in the cytosol. fatty-acid--CoA ligase (Iso-C15:0) (EC 6.2.1.2, 6.2.1.3), encoded by QQR07952_1.
- ATP + CoA + fa6 → AMP + PPi + Iso-C16:0 CoA in the cytosol. fatty-acid--CoA ligase (Iso-C16:0) (EC 6.2.1.2, 6.2.1.3), encoded by QQR07952_1.
- ATP + CoA + fa11 → AMP + PPi + Iso-C17:0 CoA in the cytosol. fatty-acid--CoA ligase (Iso-C17:0) (EC 6.2.1.2, 6.2.1.3), encoded by QQR07952_1.
- ATP + CoA + Oleate → H+ + AMP + PPi + cis-octadec-9-enoyl-coa in the cytosol. acyl coa transferase (c18:1(c9)) (EC 6.2.1.2, 6.2.1.3), encoded by QQR07952_1.